AGORA2 Bacillus cereus VD048: Nucleotide sugar metabolism
Organism: Bacillus cereus VD048
7 reactions and 11 genes.

1. S-adenosyl-L-methionine:dTDP-3-amino-3,4,6-trideoxy-alpha-D-glucopyranose 3-N,N-dimethyltransferase (ATOGPDMT)
   2 S-Adenosyl-L-methionine + dTDP-3-amino-3,4,6-trideoxy-alpha-D-glucose <=> 2 S-Adenosyl-L-homocysteine + dTDP-alpha-D-desosamine + 2 H+  (cytosol)
   Genes: WP_002011374.1 or IIG_RS17885

2. S-adenosyl-L-methionine:dTDP-4-oxo-2,6-dideoxy-L-mannose methyltransferase (ODDOMMT)
   S-Adenosyl-L-methionine + dTDP-4-oxo-2,6-dideoxy-L-mannose <=> S-Adenosyl-L-homocysteine + dTDP-3-methyl-4-oxo-2,6-dideoxy-L-glucose + H+  (cytosol)
   Genes: IIG_RS17885 or WP_002011374.1

3. CDP-3,6-dideoxy-D-glucose 2-epimerase (DDOGE)
   CDP-3,6-dideoxy-D-glucose <=> CDP-3,6-dideoxy-D-mannose  (cytosol)
   Genes: WP_002034751.1 or IIG_RS22220

4. ADP:glucose-1-phosphate adenylyltransferase (G1PAT)
   ADP + D-Glucose 1-phosphate + H+ <=> ADP alpha-D-glucoside(2-) + phosphate  (cytosol)
   Genes: WP_002011693.1

5. Glucose-1-Phosphate Thymidylyltransferase (G1PTT), EC 2.7.7.24
   dTTP + D-Glucose 1-phosphate + H+ => dTDP-glucose(2-) + Diphosphate  (cytosol)
   Genes: IIG_RS17855

6. DTDPglucose 4, 6-Dehydratase (TDPGDH), EC 4.2.1.46
   dTDP-glucose(2-) => dTDP-4-dehydro-6-deoxy-alpha-D-glucose(2-) + H2O  (cytosol)
   Genes: WP_002011382.1 or IIG_RS17845 or IIG_RS26395

7. ATP:D-ribose-5-phosphate 1-phosphotransferase (R5PPT)
   ATP + alpha-D-Ribose 5-phosphate <=> ADP + H+ + D-Ribose 1,5-bisphosphate  (cytosol)
   Genes: WP_002016305.1 or IIG_RS21590